tsampler (dmccloskey/thermodynamics): Nucleotide Salvage Pathway
Organism: Escherichia coli str. K-12 substr. MG1655
117 reactions and 46 genes.

1. adenylate kinase, EC 2.7.4.3
   ATP [cytosol] + AMP [cytosol] -> 2 ADP [cytosol] + ADK1_plus
   Genes: adk

2. adentylate kinase (GTP), EC 2.7.4.10, 2.7.4.4
   GTP [cytosol] + AMP [cytosol] -> ADP [cytosol] + GDP [cytosol] + ADK3_plus
   Genes: adk

3. adenylate cyclase, EC 4.6.1.1
   ATP [cytosol] -> Diphosphate [cytosol] + cAMP [cytosol] + ADNCYC_plus
   Genes: cyaA

4. 3',5'-cyclic-nucleotide phosphodiesterase, EC 3.1.4.17, 3.1.4.53
   H2O [cytosol] + cAMP [cytosol] -> H+ [cytosol] + AMP [cytosol] + PDE1_plus
   Genes: dosP

5. AMP nucleosidase, EC 3.2.2.4
   H2O [cytosol] + AMP [cytosol] -> Adenine [cytosol] + alpha-D-Ribose 5-phosphate [cytosol] + AMPN_plus
   Genes: amn

6. adenine deaminase, EC 3.5.4.2
   H2O [cytosol] + H+ [cytosol] + Adenine [cytosol] -> Ammonium [cytosol] + Hypoxanthine [cytosol] + ADD_plus
   Genes: adeD

7. hypoxanthine phosphoribosyltransferase (Hypoxanthine), EC 2.4.2.8
   Hypoxanthine [cytosol] + 5-Phospho-alpha-D-ribose 1-diphosphate [cytosol] -> Diphosphate [cytosol] + IMP [cytosol] + HXPRT_plus
   Genes: gpt or hpt

8. 5'-nucleotidase (IMP), EC 3.1.3.5, 3.1.3.99
   H2O [cytosol] + IMP [cytosol] -> Phosphate [cytosol] + Inosine [cytosol] + NTD11_plus
   Genes: umpG

9. insosine kinase, EC 2.7.1.73
   ATP [cytosol] + Inosine [cytosol] -> ADP [cytosol] + H+ [cytosol] + IMP [cytosol] + INSK_plus
   Genes: gsk

10. purine-nucleoside phosphorylase (Inosine), EC 2.4.2.1, 2.4.2.15
   Phosphate [cytosol] + Inosine [cytosol] -> Hypoxanthine [cytosol] + alpha-D-Ribose 1-phosphate [cytosol] + PUNP5_plus
   Genes: xapA or deoD

11. PUNP5_reverse
   Hypoxanthine [cytosol] + alpha-D-Ribose 1-phosphate [cytosol] -> Phosphate [cytosol] + Inosine [cytosol] + PUNP5_reverse_plus
   Genes: xapA or deoD

12. PUNP6_reverse
   Hypoxanthine [cytosol] + 2-Deoxy-D-ribose 1-phosphate [cytosol] -> Phosphate [cytosol] + Deoxyinosine [cytosol] + PUNP6_reverse_plus
   Genes: xapA or deoD

13. purine-nucleoside phosphorylase (Deoxyinosine), EC 2.4.2.1, 2.4.2.4
   Phosphate [cytosol] + Deoxyinosine [cytosol] -> Hypoxanthine [cytosol] + 2-Deoxy-D-ribose 1-phosphate [cytosol] + PUNP6_plus
   Genes: xapA or deoD

14. DURIPP_reverse
   Uracil [cytosol] + 2-Deoxy-D-ribose 1-phosphate [cytosol] -> Phosphate [cytosol] + Deoxyuridine [cytosol] + DURIPP_reverse_plus
   Genes: deoA or deoD

15. deoxyuridine kinase (ATP:Deoxyuridine), EC 2.7.1.145, 2.7.1.21
   ATP [cytosol] + Deoxyuridine [cytosol] -> ADP [cytosol] + H+ [cytosol] + dUMP [cytosol] + DURIK1_plus
   Genes: tdk

16. 5'-nucleotidase (dUMP), EC 3.1.3.5, 3.1.3.89
   H2O [cytosol] + dUMP [cytosol] -> Phosphate [cytosol] + Deoxyuridine [cytosol] + NTD1_plus
   Genes: yfbR or umpG or yjjG

17. deoxyuridine phosphorylase, EC 2.4.2.1, 2.4.2.2, 2.4.2.3
   Phosphate [cytosol] + Deoxyuridine [cytosol] -> Uracil [cytosol] + 2-Deoxy-D-ribose 1-phosphate [cytosol] + DURIPP_plus
   Genes: deoA or deoD

18. PUNP2_reverse
   Adenine [cytosol] + 2-Deoxy-D-ribose 1-phosphate [cytosol] -> Phosphate [cytosol] + Deoxyadenosine [cytosol] + PUNP2_reverse_plus
   Genes: deoD

19. Deoxyadenosine deaminase, EC 3.5.4.4
   H2O [cytosol] + H+ [cytosol] + Deoxyadenosine [cytosol] -> Ammonium [cytosol] + Deoxyinosine [cytosol] + DADA_plus
   Genes: add

20. purine-nucleoside phosphorylase (Deoxyadenosine), EC 2.4.2.1
   Phosphate [cytosol] + Deoxyadenosine [cytosol] -> Adenine [cytosol] + 2-Deoxy-D-ribose 1-phosphate [cytosol] + PUNP2_plus
   Genes: deoD

21. PUNP4_reverse
   2-Deoxy-D-ribose 1-phosphate [cytosol] + Guanine [cytosol] -> Phosphate [cytosol] + Deoxyguanosine [cytosol] + PUNP4_reverse_plus
   Genes: xapA or deoD

22. purine-nucleoside phosphorylase (Deoxyguanosine), EC 2.4.2.1, 2.4.2.4
   Phosphate [cytosol] + Deoxyguanosine [cytosol] -> 2-Deoxy-D-ribose 1-phosphate [cytosol] + Guanine [cytosol] + PUNP4_plus
   Genes: xapA or deoD

23. TMDPP_reverse
   2-Deoxy-D-ribose 1-phosphate [cytosol] + Thymine [cytosol] -> Phosphate [cytosol] + Thymidine [cytosol] + TMDPP_reverse_plus
   Genes: deoA

24. thymidine kinase (ATP:thymidine), EC 2.7.1.145, 2.7.1.21
   ATP [cytosol] + Thymidine [cytosol] -> ADP [cytosol] + H+ [cytosol] + dTMP [cytosol] + TMDK1_plus
   Genes: tdk

25. dTMP kinase, EC 2.7.4.12, 2.7.4.13, 2.7.4.9
   ATP [cytosol] + dTMP [cytosol] -> ADP [cytosol] + dTDP [cytosol] + DTMPK_plus
   Genes: tmk

26. nucleoside-diphosphate kinase (ATP:dTDP), EC 2.7.4.6
   ATP [cytosol] + dTDP [cytosol] -> dTTP [cytosol] + ADP [cytosol] + NDPK4_plus
   Genes: adk or ndk

27. Nucleoside triphosphate pyrophosphorylase (dttp), EC 3.6.1.19, 3.6.1.9
   dTTP [cytosol] + H2O [cytosol] -> Diphosphate [cytosol] + H+ [cytosol] + dTMP [cytosol] + NTPP7_plus
   Genes: mazG or nudI

28. 5'-nucleotidase (dTMP), EC 3.1.3.35, 3.1.3.5, 3.1.3.89
   H2O [cytosol] + dTMP [cytosol] -> Phosphate [cytosol] + Thymidine [cytosol] + NTD5_plus
   Genes: yfbR or umpG or yjjG

29. thymidine phosphorylase, EC 2.4.2.2, 2.4.2.4
   Phosphate [cytosol] + Thymidine [cytosol] -> 2-Deoxy-D-ribose 1-phosphate [cytosol] + Thymine [cytosol] + TMDPP_plus
   Genes: deoA

30. NDPK4_reverse
   dTTP [cytosol] + ADP [cytosol] -> ATP [cytosol] + dTDP [cytosol] + NDPK4_reverse_plus
   Genes: adk or ndk

31. DTMPK_reverse
   ADP [cytosol] + dTDP [cytosol] -> ATP [cytosol] + dTMP [cytosol] + DTMPK_reverse_plus
   Genes: tmk

32. guanine phosphoribosyltransferase, EC 2.4.2.22, 2.4.2.7, 2.4.2.8
   5-Phospho-alpha-D-ribose 1-diphosphate [cytosol] + Guanine [cytosol] -> Diphosphate [cytosol] + GMP [cytosol] + GUAPRT_plus
   Genes: gpt or hpt

33. guanylate kinase (GMP:ATP), EC 2.7.4.8
   ATP [cytosol] + GMP [cytosol] -> ADP [cytosol] + GDP [cytosol] + GK1_plus
   Genes: gmk

34. 5'-nucleotidase (GMP), EC 3.1.3.5
   H2O [cytosol] + GMP [cytosol] -> Phosphate [cytosol] + Guanosine [cytosol] + NTD9_plus
   Genes: umpG

35. guanosine kinase, EC 2.7.1.73
   ATP [cytosol] + Guanosine [cytosol] -> ADP [cytosol] + H+ [cytosol] + GMP [cytosol] + GSNK_plus
   Genes: gsk

36. purine-nucleoside phosphorylase (Guanosine), EC 2.4.2.1, 2.4.2.15
   Phosphate [cytosol] + Guanosine [cytosol] -> Guanine [cytosol] + alpha-D-Ribose 1-phosphate [cytosol] + PUNP3_plus
   Genes: xapA or deoD

37. PUNP3_reverse
   Guanine [cytosol] + alpha-D-Ribose 1-phosphate [cytosol] -> Phosphate [cytosol] + Guanosine [cytosol] + PUNP3_reverse_plus
   Genes: xapA or deoD

38. PUNP1_reverse
   Adenine [cytosol] + alpha-D-Ribose 1-phosphate [cytosol] -> Phosphate [cytosol] + Adenosine [cytosol] + PUNP1_reverse_plus
   Genes: deoD

39. Adenosine deaminase, EC 3.5.4.4
   H2O [cytosol] + H+ [cytosol] + Adenosine [cytosol] -> Ammonium [cytosol] + Inosine [cytosol] + ADA_plus
   Genes: add

40. adenosine kinase, EC 2.7.1.20, 2.7.1.74
   ATP [cytosol] + Adenosine [cytosol] -> ADP [cytosol] + H+ [cytosol] + AMP [cytosol] + ADNK1_plus
   Genes: adk

41. purine-nucleoside phosphorylase (Adenosine), EC 2.4.2.1
   Phosphate [cytosol] + Adenosine [cytosol] -> Adenine [cytosol] + alpha-D-Ribose 1-phosphate [cytosol] + PUNP1_plus
   Genes: deoD

42. adenine phosphoribosyltransferase, EC 2.4.2.7, 2.4.2.8
   Adenine [cytosol] + 5-Phospho-alpha-D-ribose 1-diphosphate [cytosol] -> Diphosphate [cytosol] + AMP [cytosol] + ADPT_plus
   Genes: apt

43. PUNP7_reverse
   alpha-D-Ribose 1-phosphate [cytosol] + Xanthine [cytosol] -> Phosphate [cytosol] + Xanthosine [cytosol] + PUNP7_reverse_plus
   Genes: xapA

44. purine-nucleoside phosphorylase (Xanthosine), EC 2.4.2.-, 2.4.2.1
   Phosphate [cytosol] + Xanthosine [cytosol] -> alpha-D-Ribose 1-phosphate [cytosol] + Xanthine [cytosol] + PUNP7_plus
   Genes: xapA

45. PYNP2r_reverse
   Uracil [cytosol] + alpha-D-Ribose 1-phosphate [cytosol] -> Phosphate [cytosol] + Uridine [cytosol] + PYNP2r_reverse_plus
   Genes: udp

46. pyrimidine-nucleoside phosphorylase (uracil), EC 2.4.2.2, 2.4.2.3
   Phosphate [cytosol] + Uridine [cytosol] -> Uracil [cytosol] + alpha-D-Ribose 1-phosphate [cytosol] + PYNP2r_plus
   Genes: udp

47. uracil phosphoribosyltransferase, EC 2.4.2.9
   5-Phospho-alpha-D-ribose 1-diphosphate [cytosol] + Uracil [cytosol] -> Diphosphate [cytosol] + UMP [cytosol] + UPPRT_plus
   Genes: upp

48. 5'-nucleotidase (UMP), EC 3.1.3.5
   H2O [cytosol] + UMP [cytosol] -> Phosphate [cytosol] + Uridine [cytosol] + NTD2_plus
   Genes: umpG or yjjG

49. uridine kinase (GTP:Uridine), EC 2.7.1.48
   GTP [cytosol] + Uridine [cytosol] -> H+ [cytosol] + GDP [cytosol] + UMP [cytosol] + URIK2_plus
   Genes: udk

50. UMP kinase, EC 2.7.4.14, 2.7.4.22, 2.7.4.4
   ATP [cytosol] + UMP [cytosol] -> ADP [cytosol] + UDP [cytosol] + UMPK_plus
   Genes: cmk or pyrH

51. DURADx_reverse
   NADH [cytosol] + H+ [cytosol] + Uracil [cytosol] -> NAD+ [cytosol] + 5,6-dihydrouracil [cytosol] + DURADx_reverse_plus
   Genes: preA and preT

52. dihydrouracil dehydrogenase (NAD), EC 1.3.1.1
   NAD+ [cytosol] + 5,6-dihydrouracil [cytosol] -> NADH [cytosol] + H+ [cytosol] + Uracil [cytosol] + DURADx_plus
   Genes: preA and preT

53. xanthine phosphoribosyltransferase, EC 2.4.2.22, 2.4.2.8
   5-Phospho-alpha-D-ribose 1-diphosphate [cytosol] + Xanthine [cytosol] -> Diphosphate [cytosol] + Xanthosine 5'-phosphate [cytosol] + XPPT_plus
   Genes: gpt

54. 5'-nucleotidase (XMP), EC 3.1.3.5
   H2O [cytosol] + Xanthosine 5'-phosphate [cytosol] -> Phosphate [cytosol] + Xanthosine [cytosol] + NTD10_plus
   Genes: umpG

55. thymidylate synthase, EC 2.1.1.45
   5,10-Methylenetetrahydrofolate [cytosol] + dUMP [cytosol] -> 7,8-Dihydrofolate [cytosol] + dTMP [cytosol] + TMDS_plus
   Genes: thyA

56. Ap4A synthetase, EC 2.7.7
   2 ATP [cytosol] + H+ [cytosol] -> Diphosphate [cytosol] + P1,P4-Bis(5'-adenosyl) tetraphosphate [cytosol] + AP4AS_plus
   Genes: lysU

57. Ap4A hydrolase, EC 3.6.1.41
   H2O [cytosol] + P1,P4-Bis(5'-adenosyl) tetraphosphate [cytosol] -> 2 ADP [cytosol] + 2 H+ [cytosol] + AP4AH_plus
   Genes: apaH

58. ATP amine hydrolysis (spontaneous), EC 3.5.4.17, 3.5.4.18
   ATP [cytosol] + H2O [cytosol] + H+ [cytosol] -> Ammonium [cytosol] + ITP [cytosol] + ATPHs_plus
   Genes: none (spontaneous)

59. adentylate kinase (ITP)
   AMP [cytosol] + ITP [cytosol] -> ADP [cytosol] + IDP [cytosol] + ADK4_plus
   Genes: adk

60. ADK4_reverse
   ADP [cytosol] + IDP [cytosol] -> AMP [cytosol] + ITP [cytosol] + ADK4_reverse_plus
   Genes: adk

61. nucleoside-triphosphatase (ITP), EC 3.6.1, 3.6.1.5
   H2O [cytosol] + ITP [cytosol] -> Phosphate [cytosol] + H+ [cytosol] + IDP [cytosol] + NTP10_plus
   Genes: rsgA or yjjX

62. Nucleoside triphosphate pyrophosphorylase (itp), EC 3.6.1.-, 3.6.1.8, 3.6.1.9
   H2O [cytosol] + ITP [cytosol] -> Diphosphate [cytosol] + H+ [cytosol] + IMP [cytosol] + NTPP9_plus
   Genes: rdgB

63. CMP nucleosidase, EC 3.2.2.10
   H2O [cytosol] + CMP [cytosol] -> alpha-D-Ribose 5-phosphate [cytosol] + Cytosine [cytosol] + CMPN_plus

64. Cytosine deaminase, EC 3.5.4.1
   H2O [cytosol] + H+ [cytosol] + Cytosine [cytosol] -> Ammonium [cytosol] + Uracil [cytosol] + CSND_plus
   Genes: codA

65. cytidylate kinase (CMP), EC 2.7.4.14, 2.7.4.25
   ATP [cytosol] + CMP [cytosol] -> ADP [cytosol] + CDP [cytosol] + CYTK1_plus
   Genes: cmk

66. nucleoside-diphosphate kinase (ATP:CDP), EC 2.7.4.6
   ATP [cytosol] + CDP [cytosol] -> CTP [cytosol] + ADP [cytosol] + NDPK3_plus
   Genes: ndk or adk

67. nucleoside-triphosphatase (CTP), EC 3.6.1.15, 3.6.1.5
   CTP [cytosol] + H2O [cytosol] -> Phosphate [cytosol] + H+ [cytosol] + CDP [cytosol] + NTP5_plus
   Genes: rsgA

68. ribonucleoside-diphosphate reductase (CDP), EC 1.17.4.1
   CDP [cytosol] + Reduced thioredoxin [cytosol] -> H2O [cytosol] + dCDP [cytosol] + Oxidized thioredoxin [cytosol] + RNDR3_plus
   Genes: ((nrdA and nrdB) and trxA) or ((nrdA and nrdB) and trxC)

69. nucleoside-diphosphate kinase (ATP:dCDP), EC 2.7.4.6
   ATP [cytosol] + dCDP [cytosol] -> ADP [cytosol] + dCTP [cytosol] + NDPK7_plus
   Genes: adk or ndk

70. Nucleoside triphosphate pyrophosphorylase (dctp), EC 3.6.1.12, 3.6.1.65, 3.6.1.9
   H2O [cytosol] + dCTP [cytosol] -> Diphosphate [cytosol] + H+ [cytosol] + dCMP [cytosol] + NTPP3_plus
   Genes: mazG or nudI or nudG

71. cytidylate kinase (dCMP), EC 2.7.4.13, 2.7.4.14, 2.7.4.25
   ATP [cytosol] + dCMP [cytosol] -> ADP [cytosol] + dCDP [cytosol] + CYTK2_plus
   Genes: cmk

72. CYTK2_reverse
   ADP [cytosol] + dCDP [cytosol] -> ATP [cytosol] + dCMP [cytosol] + CYTK2_reverse_plus
   Genes: cmk

73. 5'-nucleotidase (dCMP), EC 3.1.3.5, 3.1.3.89
   H2O [cytosol] + dCMP [cytosol] -> Phosphate [cytosol] + Deoxycytidine [cytosol] + NTD3_plus
   Genes: umpG or yfbR

74. deoxycytidine deaminase, EC 3.5.4.5
   H2O [cytosol] + H+ [cytosol] + Deoxycytidine [cytosol] -> Ammonium [cytosol] + Deoxyuridine [cytosol] + DCYTD_plus
   Genes: cdd

75. NDPK7_reverse
   ADP [cytosol] + dCTP [cytosol] -> ATP [cytosol] + dCDP [cytosol] + NDPK7_reverse_plus
   Genes: adk or ndk

76. CYTK1_reverse
   ADP [cytosol] + CDP [cytosol] -> ATP [cytosol] + CMP [cytosol] + CYTK1_reverse_plus
   Genes: cmk

77. Nucleoside triphosphate pyrophosphorylase (ctp), EC 3.6.1.65, 3.6.1.8, 3.6.1.9
   CTP [cytosol] + H2O [cytosol] -> Diphosphate [cytosol] + H+ [cytosol] + CMP [cytosol] + NTPP4_plus
   Genes: nudG or mazG

78. NDPK3_reverse
   CTP [cytosol] + ADP [cytosol] -> ATP [cytosol] + CDP [cytosol] + NDPK3_reverse_plus
   Genes: ndk or adk

79. guanylate cyclase, EC 4.6.1.1, 4.6.1.2
   GTP [cytosol] -> Diphosphate [cytosol] + 3',5'-Cyclic GMP [cytosol] + GUACYC_plus

80. 3',5'-cyclic-nucleotide phosphodiesterase, EC 3.1.4.17, 3.1.4.35
   H2O [cytosol] + 3',5'-Cyclic GMP [cytosol] -> H+ [cytosol] + GMP [cytosol] + PDE4_plus
   Genes: dosP

81. nucleoside-diphosphate kinase (ATP:GDP), EC 2.7.4.6
   ATP [cytosol] + GDP [cytosol] -> ADP [cytosol] + GTP [cytosol] + NDPK1_plus
   Genes: adk or ndk

82. nucleoside-diphosphate kinase (ATP:UDP), EC 2.7.4.6
   ATP [cytosol] + UDP [cytosol] -> ADP [cytosol] + UTP [cytosol] + NDPK2_plus
   Genes: adk or ndk

83. Nucleoside triphosphate pyrophosphorylase (utp), EC 3.6.1.8, 3.6.1.9
   H2O [cytosol] + UTP [cytosol] -> Diphosphate [cytosol] + H+ [cytosol] + UMP [cytosol] + NTPP8_plus
   Genes: mazG

84. NDPK2_reverse
   ADP [cytosol] + UTP [cytosol] -> ATP [cytosol] + UDP [cytosol] + NDPK2_reverse_plus
   Genes: adk or ndk

85. 5'-nucleotidase (CMP), EC 3.1.3.5, 3.1.3.91
   H2O [cytosol] + CMP [cytosol] -> Phosphate [cytosol] + Cytidine [cytosol] + NTD4_plus
   Genes: umpG

86. cytidine deaminase, EC 3.5.4.5
   H2O [cytosol] + H+ [cytosol] + Cytidine [cytosol] -> Ammonium [cytosol] + Uridine [cytosol] + CYTD_plus
   Genes: cdd

87. cytidine kinase (GTP), EC 2.7.1.213, 2.7.1.48
   GTP [cytosol] + Cytidine [cytosol] -> H+ [cytosol] + GDP [cytosol] + CMP [cytosol] + CYTDK2_plus
   Genes: udk

88. 5'-nucleotidase (AMP), EC 3.1.3.5
   H2O [cytosol] + AMP [cytosol] -> Phosphate [cytosol] + Adenosine [cytosol] + NTD7_plus
   Genes: umpG

89. nucleoside-triphosphatase (ATP), EC 3.6.1.15, 3.6.1.3, 3.6.1.5
   ATP [cytosol] + H2O [cytosol] -> ADP [cytosol] + Phosphate [cytosol] + H+ [cytosol] + NTP1_plus
   Genes: hscC or rsgA

90. nucleoside-triphosphatase (GTP), EC 3.6.1.15, 3.6.1.5, 3.6.5.1
   H2O [cytosol] + GTP [cytosol] -> Phosphate [cytosol] + H+ [cytosol] + GDP [cytosol] + NTP3_plus
   Genes: rsgA

91. Nucleoside triphosphate pyrophosphorylase (gtp), EC 3.6.1.-, 3.6.1.8, 3.6.1.9
   H2O [cytosol] + GTP [cytosol] -> Diphosphate [cytosol] + H+ [cytosol] + GMP [cytosol] + NTPP2_plus
   Genes: mutT or mazG

92. Nucleoside triphosphate pyrophosphorylase (atp), EC 3.6.1.8, 3.6.1.9
   ATP [cytosol] + H2O [cytosol] -> Diphosphate [cytosol] + H+ [cytosol] + AMP [cytosol] + NTPP6_plus
   Genes: mazG

93. Nucleoside triphosphate tripolyhydrolase
   H2O [cytosol] + GTP [cytosol] -> Guanosine [cytosol] + Inorganic triphosphate [cytosol] + NTPTP2_plus
   Genes: dgt

94. ribonucleoside-diphosphate reductase (ADP), EC 1.17.4.1
   ADP [cytosol] + Reduced thioredoxin [cytosol] -> H2O [cytosol] + dADP [cytosol] + Oxidized thioredoxin [cytosol] + RNDR1_plus
   Genes: ((nrdA and nrdB) and trxC) or ((nrdA and nrdB) and trxA)

95. nucleoside-diphosphate kinase (ATP:dADP), EC 2.7.4.6
   ATP [cytosol] + dADP [cytosol] -> ADP [cytosol] + dATP [cytosol] + NDPK8_plus
   Genes: adk or ndk

96. dATP amine hydrolysis (spontaneous)
   H2O [cytosol] + dATP [cytosol] + H+ [cytosol] -> Ammonium [cytosol] + dITP [cytosol] + DATPHs_plus
   Genes: none (spontaneous)

97. Nucleoside triphosphate pyrophosphorylase (ditp), EC 3.6.1.-, 3.6.1.66
   H2O [cytosol] + dITP [cytosol] -> Diphosphate [cytosol] + H+ [cytosol] + dIMP [cytosol] + NTPP10_plus
   Genes: rdgB

98. 5'-nucleotidase (dIMP)
   H2O [cytosol] + dIMP [cytosol] -> Phosphate [cytosol] + Deoxyinosine [cytosol] + NTD12_plus
   Genes: yfbR or umpG

99. Nucleoside triphosphate pyrophosphorylase (datp), EC 3.6.1.19, 3.6.1.9
   H2O [cytosol] + dATP [cytosol] -> Diphosphate [cytosol] + H+ [cytosol] + dAMP [cytosol] + NTPP5_plus
   Genes: mazG or nudB

100. deoxyadenylate kinase, EC 2.7.4.11, 2.7.4.13, 2.7.4.3
   ATP [cytosol] + dAMP [cytosol] -> ADP [cytosol] + dADP [cytosol] + DADK_plus
   Genes: adk

101. DADK_reverse
   ADP [cytosol] + dADP [cytosol] -> ATP [cytosol] + dAMP [cytosol] + DADK_reverse_plus
   Genes: adk

102. 5'-nucleotidase (dAMP), EC 3.1.3.5, 3.1.3.89
   H2O [cytosol] + dAMP [cytosol] -> Phosphate [cytosol] + Deoxyadenosine [cytosol] + NTD6_plus
   Genes: yfbR or umpG

103. NDPK8_reverse
   ADP [cytosol] + dATP [cytosol] -> ATP [cytosol] + dADP [cytosol] + NDPK8_reverse_plus
   Genes: adk or ndk

104. ribonucleoside-diphosphate reductase (GDP), EC 1.17.4.1
   GDP [cytosol] + Reduced thioredoxin [cytosol] -> H2O [cytosol] + dGDP [cytosol] + Oxidized thioredoxin [cytosol] + RNDR2_plus
   Genes: ((nrdA and nrdB) and trxA) or ((nrdA and nrdB) and trxC)

105. nucleoside-diphosphate kinase (ATP:dGDP), EC 2.7.4.6
   ATP [cytosol] + dGDP [cytosol] -> ADP [cytosol] + dGTP [cytosol] + NDPK5_plus
   Genes: adk or ndk

106. Nucleoside triphosphate pyrophosphorylase (dgtp), EC 3.6.1.-, 3.6.1.19, 3.6.1.9
   H2O [cytosol] + dGTP [cytosol] -> Diphosphate [cytosol] + H+ [cytosol] + dGMP [cytosol] + NTPP1_plus
   Genes: mutT or mazG

107. deoxyguanylate kinase (dGMP:ATP), EC 2.7.4.12, 2.7.4.13, 2.7.4.8
   ATP [cytosol] + dGMP [cytosol] -> ADP [cytosol] + dGDP [cytosol] + DGK1_plus
   Genes: gmk

108. DGK1_reverse
   ADP [cytosol] + dGDP [cytosol] -> ATP [cytosol] + dGMP [cytosol] + DGK1_reverse_plus
   Genes: gmk

109. 5'-nucleotidase (dGMP), EC 3.1.3.5, 3.1.3.89
   H2O [cytosol] + dGMP [cytosol] -> Phosphate [cytosol] + Deoxyguanosine [cytosol] + NTD8_plus
   Genes: yfbR or umpG

110. Nucleoside triphosphate tripolyhydrolase, EC 3.1.5.1
   H2O [cytosol] + dGTP [cytosol] -> Deoxyguanosine [cytosol] + Inorganic triphosphate [cytosol] + NTPTP1_plus
   Genes: dgt

111. NDPK5_reverse
   ADP [cytosol] + dGTP [cytosol] -> ATP [cytosol] + dGDP [cytosol] + NDPK5_reverse_plus
   Genes: adk or ndk

112. ADK1_reverse
   2 ADP [cytosol] -> ATP [cytosol] + AMP [cytosol] + ADK1_reverse_plus
   Genes: adk

113. ADK3_reverse
   ADP [cytosol] + GDP [cytosol] -> GTP [cytosol] + AMP [cytosol] + ADK3_reverse_plus
   Genes: adk

114. GK1_reverse
   ADP [cytosol] + GDP [cytosol] -> ATP [cytosol] + GMP [cytosol] + GK1_reverse_plus
   Genes: gmk

115. NDPK1_reverse
   ADP [cytosol] + GTP [cytosol] -> ATP [cytosol] + GDP [cytosol] + NDPK1_reverse_plus
   Genes: adk or ndk

116. UMPK_reverse
   ADP [cytosol] + UDP [cytosol] -> ATP [cytosol] + UMP [cytosol] + UMPK_reverse_plus
   Genes: cmk or pyrH

117. udp_to_dump_aerobic
   ATP [cytosol] + Reduced thioredoxin [cytosol] + UDP [cytosol] -> Diphosphate [cytosol] + ADP [cytosol] + H+ [cytosol] + dUMP [cytosol] + Oxidized thioredoxin [cytosol] + udp_to_dump_aerobic_plus